One carbon pool by folate in Clostridium tetani (strain Massachusetts / E88)
Subsystem of Path2Models BMID000000140941, a genome-scale metabolic model of Clostridium tetani (strain Massachusetts / E88). It holds 22 reactions and 25 genes.
The model assigns no subsystems; reactions are grouped by the KEGG pathway of their KEGG reaction, so a group may be only a fragment of its pathway. Arrows are two-way because the pipeline did not curate directions.

reaction | equation | compartment | EC | gene rule | PMID
MNXR16754_i: 5,10-methylenetetrahydrofolate,NADPH:dUMP C-methyltransferase | H(+) + (6R)-5,10-methylenetetrahydrofolate + dUMP + NADPH <=> dTMP + NADP(+) + (6S)-5,6,7,8-tetrahydrofolate | intracellular | 2.1.1.148 | thyX [CTC02620] or MetaCyc_GJAM_2425_MONOMER | -
MNXR5095_i: 5,10-Methylenetetrahydrofolate:dUMP C-methyltransferase | (6R)-5,10-methylenetetrahydrofolate + dUMP <=> dTMP + dihydrofolate(2-) | intracellular | 2.1.1.45 | CTC_RS11410 [CTC02216] or MetaCyc_GJAM_2033_MONOMER | -
MNXR1561_i: 5,6,7,8-tetrahydrofolate:NADP+ oxidoreductase | H(+) + dihydrofolate(2-) + NADPH <=> NADP(+) + (6S)-5,6,7,8-tetrahydrofolate | intracellular | 1.5.1.3 | MetaCyc_GJAM_1410_MONOMER | -
MNXR3642_i: 5,10-methylenetetrahydrofolate:NADP+ oxidoreductase | (6R)-5,10-methylenetetrahydrofolate + NADP(+) <=> (6R)-5,10-methenyltetrahydrofolate + NADPH | intracellular | 1.5.1.5 | CTC_RS08215 [CTC01579] or MetaCyc_GJAM_1456_MONOMER | -
MNXR15637_i: R04326 | H2O + N(1)-(5-phospho-D-ribosyl)glycinamide(1-) + (6R)-5,10-methenyltetrahydrofolate <=> 2 H(+) + N(2)-formyl-N(1)-(5-phospho-D-ribosyl)glycinamide(2-) + (6S)-5,6,7,8-tetrahydrofolate | intracellular | 2.1.2.2 | purN [CTC01963] | -
MNXR2551_i: 10-Formyltetrahydrofolate:5'-phosphoribosylglycinamide formyltransferase | H(+) + N(2)-formyl-N(1)-(5-phospho-D-ribosyl)glycinamide(2-) + (6S)-5,6,7,8-tetrahydrofolate <=> 10-formyltetrahydrofolate(2-) + N(1)-(5-phospho-D-ribosyl)glycinamide(1-) | intracellular | 2.1.2.2 | purN [CTC01963] or purH [CTC01962] or CTC_RS11835 [CTC02304] or MetaCyc_GJAM_1800_MONOMER | -
MNXR588_i: 10-Formyltetrahydrofolate:5'-phosphoribosyl-5-amino-4-imidazolecarboxamide formyltransferase | 10-formyltetrahydrofolate(2-) + 5-amino-1-(5-phospho-D-ribosyl)imidazole-4-carboxamide(2-) <=> 5-formamido-1-(5-phospho-D-ribosyl)imidazole-4-carboxamide(2-) + (6S)-5,6,7,8-tetrahydrofolate | intracellular | 2.1.2.3 | purH [CTC01962] or purN [CTC01963] or CTC_RS11835 [CTC02304] or MetaCyc_GJAM_1799_MONOMER | -
MNXR3495_i: 5-Methyltetrahydrofolate:L-homocysteine S-methyltransferase | L-methionine zwitterion + (6S)-5,6,7,8-tetrahydrofolate <=> homocysteine zwitterion + 5-methyltetrahydrofolate(2-) | intracellular | 2.1.1.13, 2.1.1.14 | CTC_RS09315 [CTC01806] or CTC_RS09320 [CTC01807] or MetaCyc_GJAM_1660_MONOMER or MetaCyc_GJAM_1661_MONOMER | -
MNXR3644_i: 5-methyltetrahydrofolate:NAD+ oxidoreductase | H(+) + NADH(2-) + (6R)-5,10-methylenetetrahydrofolate <=> 5-methyltetrahydrofolate(2-) + NAD(+) | intracellular | 1.5.1.20 | MetaCyc_GJAM_1660_MONOMER | -
MNXR8683_i: 5-methyltetrahydrofolate:ferredoxin oxidoreductase | 2 H(+) + 2 reduced ferredoxin + (6R)-5,10-methylenetetrahydrofolate <=> 2 oxidized ferredoxin + 5-methyltetrahydrofolate(2-) | intracellular | 1.5.7.1 | - | -
MNXR15078_i: Trimethylsulfonium:tetrahydrofolate N-methyltransferase | H(+) + 5-methyltetrahydrofolate(2-) + dimethyl sulfide <=> trimethylsulfonium + (6S)-5,6,7,8-tetrahydrofolate | intracellular | 2.1.1.19 | - | -
MNXR32839_i: 5-Formiminotetrahydrofolate:L-glutamate N-formiminotransferase | L-glutamate + 5-formimidoyltetrahydrofolate(2-) <=> N-formimidoyl-L-glutamate(1-) + (6S)-5,6,7,8-tetrahydrofolate | intracellular | 2.1.2.5, 4.3.1.4 | ftcD [CTC02305] or hutG [CTC01812] or MetaCyc_GJAM_2118_MONOMER | -
MNXR59457_i: 5-Formyltetrahydrofolate:L-glutamate N-formiminotransferase | H(+) + N-formyl-L-glutamate(2-) + (6S)-5,6,7,8-tetrahydrofolate <=> L-glutamate + 5-Formyltetrahydrofolate | intracellular | 2.1.2.5 | ftcD [CTC02305] | -
MNXR55443_i: 5-Formyltetrahydrofolate cyclo-ligase (ADP-forming) | H(+) + ATP + 5-Formyltetrahydrofolate <=> H(+) + (6R)-5,10-methenyltetrahydrofolate + ADP + phosphate | intracellular | 6.3.3.2 | CTC_RS05080 [CTC01011] | -
MNXR2315_i: 5-Formiminotetrahydrofolate ammonia-lyase (cyclizing) | 2 H(+) + 5-formimidoyltetrahydrofolate(2-) <=> NH4(+) + (6R)-5,10-methenyltetrahydrofolate | intracellular | 4.3.1.4 | CTC_RS11830 [CTC02303] or MetaCyc_GJAM_2116_MONOMER | -
MNXR3641_i: 5,10-Methenyltetrahydrofolate 5-hydrolase (decyclizing) | H2O + (6R)-5,10-methenyltetrahydrofolate <=> H(+) + 10-formyltetrahydrofolate(2-) | intracellular | 3.5.4.9, 6.3.4.3 | CTC_RS08215 [CTC01579] or MetaCyc_GJAM_1456_MONOMER | -
MNXR55425_i: 10-Formyltetrahydrofolate:L-methionyl-tRNA N-formyltransferase | (6S)-5,6,7,8-tetrahydrofolate + N-formylmethionyl-tRNA(fMet) <=> 10-formyltetrahydrofolate(2-) + Met-tRNA(Met) | intracellular | 2.1.2.9 | fmt [CTC01220] | -
MNXR2319_i: Formate:tetrahydrofolate ligase (ADP-forming) | ATP + formate + (6S)-5,6,7,8-tetrahydrofolate <=> 10-formyltetrahydrofolate(2-) + ADP + phosphate | intracellular | 3.5.4.9, 6.3.4.3 | CTC_RS11835 [CTC02304] or purH [CTC01962] or purN [CTC01963] or MetaCyc_GJAM_2117_MONOMER | -
MNXR2317_i: 10-Formyltetrahydrofolate amidohydrolase | H2O + 10-formyltetrahydrofolate(2-) <=> H(+) + formate + (6S)-5,6,7,8-tetrahydrofolate | intracellular | 3.5.1.10 | - | -
MNXR6198_i: 5-Formiminotetrahydrofolate:glycine N-formiminotransferase | glycine + 5-formimidoyltetrahydrofolate(2-) <=> N-formimidoylglycine zwitterion + (6S)-5,6,7,8-tetrahydrofolate | intracellular | 2.1.2.4 | ftcD [CTC02305] or MetaCyc_GJAM_2082_MONOMER | -
MNXR2619_i: 5,10-Methylenetetrahydrofolate:glycine hydroxymethyltransferase | (6R)-5,10-methylenetetrahydrofolate + H2O + glycine <=> L-serine + (6S)-5,6,7,8-tetrahydrofolate | intracellular | 2.1.2.1 | - | -
MNXR3643_i: 5,10-methylenetetrahydrofolate:NAD+ oxidoreductase | (6R)-5,10-methylenetetrahydrofolate + NAD(+) <=> NADH(2-) + (6R)-5,10-methenyltetrahydrofolate | intracellular | 1.5.1.15, 1.5.1.5 | CTC_RS08215 [CTC01579] or MetaCyc_GJAM_1456_MONOMER | -